One subsystem of 1496.17315.PATRIC.KEGGprot.bhi (csbl/cdifficile_diet_interactions), a genome-scale metabolic model of an organism or community that the file does not name: 8 reactions and 9 genes.
The model file names no subsystems; reactions are grouped by the subsystem or pathway that their identifiers have in BiGG, VMH, KEGG or MetaCyc, so a group may be only a fragment of its pathway.
The model names genes by KEGG entries, such as cdf:CD630_26550. These are probably homologs, not this organism's own genes.

- UDP-N-acetylmuramoyl-L-alanyl-D-glutamyl-L-lysine + ATP + Ala-Ala <=> UDP-N-acetylmuramoyl-L-alanyl-D-glutamyl-L-lysyl-D-alanyl-D-alanine + ADP + Phosphate + H+ in the cytosol. Udp-N-Acetylmuramoyl-L-Alanyl-D-Glutamyl-L-Lysine:Alanyl-D-Alanine Ligase (Adp-Forming) (EC 6.3.2.10), encoded by cdf:CD630_26550 or halk:CUU95_12670 or dsf:UWK_01734 or thu:AC731_011185.
- Bactoprenyl diphosphate + H2O => Phosphate + 2 H+ + Undecaprenylphosphate in the cytosol. Undecaprenyl-diphosphate phosphohydrolase (EC 3.6.1.27), encoded by cdf:CD630_13320 or pdc:CDIF630_03270.
- UDPMurAc(oyl-L-Ala-D-gamma-Glu-L-Lys-D-Ala-D-Ala) + Undecaprenylphosphate <=> MurAc(oyl-L-Ala-D-gamma-Glu-L-Lys-D-Ala-D-Ala)-diphospho- undecaprenol + UMP in the cytosol. Udpmurac(Oyl-L-Ala-D-Gamma-Glu-L-Lys-D-Ala-D-Ala):Undecaprenyl-Phosphate Phospho-N-Acetylmuramoyl-Pentapeptide-Transferase (EC 2.7.8.13), encoded by pdc:CDIF630_02908.
- Undecaprenylphosphate + UDP-N-acetylmuramoyl-L-alanyl-D-glutamyl-6-carboxy-L-lysyl-D-alanyl- D-alanine <=> UMP + Undecaprenyl-diphospho-N-acetylmuramoyl-L-alanyl-D-glutamyl-meso-2-6-diaminopimeloyl-D-alanyl-D-alanine in the cytosol. Udp-N-Acetylmuramoyl-L-Alanyl-Gamma-D-Glutamyl-Meso-2,6-Diaminopimeloyl-D-Alanyl-D-Alanine:Undecaprenyl-Phosphate Phospho-N-Acetylmuramoyl-Pentapeptide-Transferase (EC 2.7.8.13), encoded by pdc:CDIF630_02908.
- Undecaprenyl-diphospho-N-acetylmuramoyl-L-alanyl-D-glutamyl-meso-2-6-diaminopimeloyl-D-alanyl-D-alanine + UDP-N-acetylglucosamine <=> Undecaprenyl-diphospho-N-acetylmuramoyl--N-acetylglucosamine-L-ala-D-glu-meso-2-6-diaminopimeloyl-D-ala-D-ala + UDP in the cytosol. Udp-N-Acetyl-D-Glucosamine:Undecaprenyl-Diphospho-N-Acetylmuramoyl-L-Alanyl-Gamma-D-Glutamyl-Meso-2,6-Diaminopimeloyl-D-Alanyl-D-Alanine 4-Beta-N-Acetylglucosaminlytransferase (EC 2.4.1.227), encoded by lxy:O159_16300 or pdc:CDIF630_02905.
- MurAc(oyl-L-Ala-D-gamma-Glu-L-Lys-D-Ala-D-Ala)-diphospho- undecaprenol + UDP-N-acetylglucosamine <=> Undecaprenyl-diphospho-N-acetylmuramoyl-(N-acetylglucosamine)-L-alanyl-gamma-D-glutamyl-L-lysyl-D-alanyl-D-alanine + UDP in the cytosol. Udp-N-Acetyl-D-Glucosamine:N-Acetyl-Alpha-D-Muramyl(Oyl-L-Ala-Gamma-D-Glu-L-Lys-D-Ala-D-Ala)-Diphosphoundecaprenol 4-Beta-N-Acetylglucosaminlytransferase (EC 2.4.1.227), encoded by lxy:O159_16300 or pdc:CDIF630_02905.
- ATP + L-Lysine + UDP-N-acetylmuramoyl-L-alanyl-D-glutamate => UDP-N-acetylmuramoyl-L-alanyl-gamma-D-glutamyl-L-lysine + ADP + Phosphate + H+ in the cytosol. UDP-N-acetylmuramoyl-L-alanyl-D-glutamate:L-lysine ligase (EC 6.3.2.7), no gene assigned.
- UDP-N-acetylmuramoyl-L-alanyl-gamma-D-glutamyl-L-lysine + ATP + Ala-Ala => UDPMurAc(oyl-L-Ala-D-gamma-Glu-L-Lys-D-Ala-D-Ala) + ADP + Phosphate + H+ in the cytosol. UDP-N-acetylmuramoyl-L-alanyl-D-glutamyl-L-lysine:alanyl-D-alanine (EC 6.3.2.10), no gene assigned.

Subsystem: Peptidoglycan biosynthesis